Path2Models BMID000000142432: Taurine and hypotaurine metabolism
Organism: Mycobacterium intracellulare (strain ATCC 13950 / DSM 43223 / JCM 6384 / NCTC 13025 / 3600)
8 reactions and 10 genes.
The model assigns no subsystems; reactions are grouped by the KEGG pathway of their KEGG reaction, so a group may be only a fragment of its pathway. Arrows are two-way because the pipeline did not curate directions.

reaction | equation | compartment | EC | gene rule | PMID
MNXR621_i: L-Alanine:NAD+ oxidoreductase (deaminating) | H2O + L-alanine zwitterion + NAD(+) <-> H(+) + NADH(2-) + NH4(+) + pyruvate | intracellular | 1.4.1.1 | ald [OCU_35040] or OCU_RS47795 [OCU_46970] | -
MNXR32818_i: L-glutamate:NAD+ oxidoreductase (deaminating) | H2O + NAD(+) + L-glutamate <-> H(+) + NADH(2-) + NH4(+) + 2-oxoglutarate | intracellular | 1.4.1.2, 1.4.1.3, 1.4.1.4 | OCU_RS33695 [OCU_17760] or gltB [OCU_01750] or OCU_RS25860 [OCU_01760] | -
MNXR4987_i: Taurine, 2-oxoglutarate:O2 oxidoreductase (sulfite-forming) | CO(2) + ammonioacetaldehyde + succinate(2-) + HSO(3)(-) <-> 2-oxoglutarate + taurine + dioxygen | intracellular | 1.14.11.17 | OCU_RS45450 [OCU_42120] | -
MNXR3211_i: 3-Sulfo-L-alanine carboxy-lyase (taurine-forming) | H(+) + L-cysteate(1-) <-> CO(2) + taurine | intracellular | 4.1.1.-, 4.1.1.15, 4.1.1.29 | OCU_RS45575 [OCU_42380] | -
MNXR215_i: 3-Sulfino-L-alanine carboxy-lyase | H(+) + 3-sulfino-L-alanine <-> CO(2) + hypotaurine zwitterion | intracellular | 4.1.1.15, 4.1.1.29 | OCU_RS45575 [OCU_42380] | -
MNXR59275_i: (5-L-glutamyl)-peptide:taurine 5-glutamyltransferase | taurine + (5-L-Glutamyl)-peptide <-> a peptide + 5-Glutamyl-taurine | intracellular | 2.3.2.2 | OCU_RS28025 [OCU_06160] | -
MNXR4502_i: acetyl-CoA:phosphate acetyltransferase | CoA + acetyl phosphate(2-) <-> acetyl-CoA(4-) + phosphate | intracellular | 2.3.1.8 | pta [OCU_46420] | -
MNXR390_i: ATP:acetate phosphotransferase | acetyl phosphate(2-) + ADP <-> acetate + ATP | intracellular | 2.7.2.1, 2.7.2.15 | OCU_RS47540 [OCU_46410] | -

Genes: ald, OCU_RS47795, OCU_RS33695, gltB, OCU_RS25860, OCU_RS45450, pta, OCU_RS45575, OCU_RS28025, OCU_RS47540